A KEGG organism pathway
Organism: Synechococcus sp. CC9605 (Prokaryotes > Bacteria > Cyanobacteriota > Synechococcus)
Projected from a reference pathway through KEGG orthologs, so not all of it need apply to this organism.

Reactions
  beta-Alanine => Pantothenate. ATP + (R)-Pantoate + beta-Alanine <=> AMP + Diphosphate + Pantothenate (R02473, EC 6.3.2.1). Catalysed by pantoate ligase / CMP/dCMP kinase: Syncc9605_0416.
  3-Ureidopropionate <=> beta-Alanine. 3-Ureidopropionate + H2O <=> beta-Alanine + CO2 + Ammonia (R00905, EC 3.5.1.6). Catalysed by beta-ureidopropionase / N-carbamoyl-L-amino-acid hydrolase: Syncc9605_2632.
  3-Aminopropanal => beta-Alanine. 3-Aminopropanal + NAD+ + H2O <=> beta-Alanine + NADH + H+ (R00904, EC 1.2.1.3). Catalysed by aldehyde dehydrogenase (NAD+): Syncc9605_0497.
  4-Aminobutyraldehyde => 4-Aminobutanoate. 4-Aminobutyraldehyde + NAD+ + H2O <=> 4-Aminobutanoate + NADH + H+ (R02549, EC 1.2.1.3). Catalysed by aldehyde dehydrogenase (NAD+): Syncc9605_0497.

This pathway is beta-Alanine metabolism - Synechococcus sp. CC9605.
KEGG pathway syd00410
Class: Metabolism > Metabolism of other amino acids
